Pathway: 2-Oxocarboxylic acid metabolism - Lysobacter enzymogenes C3
KEGG pathway lez01210
Organism: Lysobacter enzymogenes C3 (Prokaryotes > Bacteria > other Gammaproteobacteria > Lysobacter)
Genes are placed on KEGG's reference pathway by orthology. The organism may not use every step.
Class: Pathway map

## Valine/isoleucine biosynthesis, pyruvate => valine / 2-oxobutanoate => isoleucine (module M00019, complete in this genome)
1. Pyruvate => (S)-2-Acetolactate. (S)-2-Acetolactate + CO2 <=> 2 Pyruvate (R00226, EC 2.2.1.6). Catalysed by acetolactate synthase I/II/III large subunit: ilvB (GLE_0823), GLE_1743; acetolactate synthase II small subunit: GLE_0822.
2. (S)-2-Acetolactate <=> 3-Hydroxy-3-methyl-2-oxobutanoic acid (R05071, EC 1.1.1.86). Catalysed by ketol-acid reductoisomerase: ilvC (GLE_0824).
3. 3-Hydroxy-3-methyl-2-oxobutanoic acid => (R)-2,3-Dihydroxy-3-methylbutanoate. (R)-2,3-Dihydroxy-3-methylbutanoate + NADP+ <=> 3-Hydroxy-3-methyl-2-oxobutanoic acid + NADPH + H+ (R04440, EC 1.1.1.86). Catalysed by ketol-acid reductoisomerase: ilvC.
Alternative to steps 2-3: (S)-2-Acetolactate => (R)-2,3-Dihydroxy-3-methylbutanoate. (R)-2,3-Dihydroxy-3-methylbutanoate + NADP+ <=> (S)-2-Acetolactate + NADPH + H+ (R04439, EC 1.1.1.86). Catalysed by ketol-acid reductoisomerase: ilvC.
4. (R)-2,3-Dihydroxy-3-methylbutanoate => 3-Methyl-2-oxobutanoic acid. (R)-2,3-Dihydroxy-3-methylbutanoate <=> 3-Methyl-2-oxobutanoic acid + H2O (R04441, EC 4.2.1.9). Catalysed by dihydroxy-acid dehydratase: GLE_0825.
5. 3-Methyl-2-oxobutanoic acid <=> L-Valine. L-Valine + 2-Oxoglutarate <=> 3-Methyl-2-oxobutanoic acid + L-Glutamate (R01214, EC 2.6.1.42). Catalysed by branched-chain amino acid aminotransferase: ilvE (GLE_0821), ilvE (GLE_1025).
6. New starting compound: 2-Oxobutanoate => (S)-2-Aceto-2-hydroxybutanoate. Pyruvate + 2-Oxobutanoate <=> (S)-2-Aceto-2-hydroxybutanoate + CO2 (R08648, EC 2.2.1.6). Catalysed by acetolactate synthase I/II/III large subunit: ilvB, GLE_1743; acetolactate synthase II small subunit: GLE_0822.
7. (S)-2-Aceto-2-hydroxybutanoate <=> (R)-3-Hydroxy-3-methyl-2-oxopentanoate (R05069, EC 1.1.1.86). Catalysed by ketol-acid reductoisomerase: ilvC.
8. (R)-3-Hydroxy-3-methyl-2-oxopentanoate => (R)-2,3-Dihydroxy-3-methylpentanoate. (R)-2,3-Dihydroxy-3-methylpentanoate + NADP+ <=> (R)-3-Hydroxy-3-methyl-2-oxopentanoate + NADPH + H+ (R05068, EC 1.1.1.86). Catalysed by ketol-acid reductoisomerase: ilvC.
9. (R)-2,3-Dihydroxy-3-methylpentanoate => (S)-3-Methyl-2-oxopentanoic acid. (R)-2,3-Dihydroxy-3-methylpentanoate <=> (S)-3-Methyl-2-oxopentanoic acid + H2O (R05070, EC 4.2.1.9). Catalysed by dihydroxy-acid dehydratase: GLE_0825.
10. (S)-3-Methyl-2-oxopentanoic acid <=> L-Isoleucine. L-Isoleucine + 2-Oxoglutarate <=> (S)-3-Methyl-2-oxopentanoic acid + L-Glutamate (R02199, EC 2.6.1.42). Catalysed by branched-chain amino acid aminotransferase: ilvE.

## Citrate cycle, first carbon oxidation, oxaloacetate => 2-oxoglutarate (module M00010, complete in this genome)
1. Oxaloacetate + Acetyl-CoA => Citrate. Citrate + CoA <=> Acetyl-CoA + H2O + Oxaloacetate (R00351, EC 2.3.3.1, 2.3.3.5). Catalysed by citrate synthase: gltA (GLE_0927); 2-methylcitrate synthase: prpC (GLE_1289).
2. Citrate => Isocitrate. Citrate <=> cis-Aconitate + H2O (R01325, EC 4.2.1.3). Catalysed by aconitate hydratase 2 / 2-methylisocitrate dehydratase: acnB (GLE_2298); aconitate hydratase A / 2-methylisocitrate dehydratase: acnA (GLE_2294). Then: Isocitrate <=> cis-Aconitate + H2O (R01900, EC 4.2.1.3). Catalysed by aconitate hydratase 2 / 2-methylisocitrate dehydratase: acnB; aconitate hydratase A / 2-methylisocitrate dehydratase: acnA. Alternatively: Citrate <=> Isocitrate (R01324, EC 4.2.1.3). Catalysed by aconitate hydratase 2 / 2-methylisocitrate dehydratase: acnB; aconitate hydratase A / 2-methylisocitrate dehydratase: acnA.
3. Isocitrate => 2-Oxoglutarate. Isocitrate + NADP+ <=> Oxalosuccinate + NADPH + H+ (R01899, EC 1.1.1.42). Catalysed by isocitrate dehydrogenase: icd (GLE_5386). Then: Oxalosuccinate <=> 2-Oxoglutarate + CO2 (R00268, EC 1.1.1.42). Catalysed by isocitrate dehydrogenase: icd. Alternatively: Isocitrate + NADP+ <=> 2-Oxoglutarate + CO2 + NADPH + H+ (R00267, EC 1.1.1.42). Catalysed by isocitrate dehydrogenase: icd. Alternatively: Isocitrate + NAD+ <=> 2-Oxoglutarate + CO2 + NADH + H+ (R00709, EC 1.1.1.41). Catalysed by isocitrate dehydrogenase (NAD+): GLE_1654.

## Ornithine biosynthesis, glutamate => ornithine (module M00028, complete in this genome)
1. L-Glutamate => N-Acetyl-L-glutamate. Acetyl-CoA + L-Glutamate <=> CoA + N-Acetyl-L-glutamate (R00259, EC 2.3.1.1). Catalysed by amino-acid N-acetyltransferase: GLE_4011; bifunctional N-acetylglutamate synthase/kinase: argB (GLE_1839).
2. N-Acetyl-L-glutamate => N-Acetyl-L-glutamate 5-phosphate. ATP + N-Acetyl-L-glutamate <=> ADP + N-Acetyl-L-glutamate 5-phosphate (R02649, EC 2.7.2.8). Catalysed by bifunctional N-acetylglutamate synthase/kinase: argB.
3. N-Acetyl-L-glutamate 5-phosphate => N-Acetyl-L-glutamate 5-semialdehyde. N-Acetyl-L-glutamate 5-semialdehyde + Orthophosphate + NADP+ <=> N-Acetyl-L-glutamate 5-phosphate + NADPH + H+ (R03443, EC 1.2.1.38). Catalysed by N-acetyl-gamma-glutamyl-phosphate reductase: argC (GLE_1841).
4. N-Acetyl-L-glutamate 5-semialdehyde => N-Acetylornithine. N-Acetylornithine + 2-Oxoglutarate <=> N-Acetyl-L-glutamate 5-semialdehyde + L-Glutamate (R02283, EC 2.6.1.11). Catalysed by acetylornithine/N-succinyldiaminopimelate aminotransferase: astC (GLE_0870).
5. N-Acetylornithine => L-Ornithine. N-Acetylornithine + H2O <=> Acetate + L-Ornithine (R00669, EC 3.5.1.16). Catalysed by acetylornithine deacetylase: GLE_1838.

## Leucine biosynthesis, 2-oxoisovalerate => 2-oxoisocaproate (module M00432, complete in this genome)
1. 3-Methyl-2-oxobutanoic acid + Acetyl-CoA => alpha-Isopropylmalate. alpha-Isopropylmalate + CoA <=> Acetyl-CoA + 3-Methyl-2-oxobutanoic acid + H2O (R01213, EC 2.3.3.13). Catalysed by 2-isopropylmalate synthase: leuA (GLE_0819).
2. alpha-Isopropylmalate => (2R,3S)-3-Isopropylmalate. alpha-Isopropylmalate <=> 2-Isopropylmaleate + H2O (R03968, EC 4.2.1.33). Catalysed by 3-isopropylmalate/(R)-2-methylmalate dehydratase large subunit: leuC (GLE_0818); 3-isopropylmalate/(R)-2-methylmalate dehydratase small subunit: leuD (GLE_0817). Then: (2R,3S)-3-Isopropylmalate <=> 2-Isopropylmaleate + H2O (R04001, EC 4.2.1.33). Catalysed by 3-isopropylmalate/(R)-2-methylmalate dehydratase large subunit: leuC; 3-isopropylmalate/(R)-2-methylmalate dehydratase small subunit: leuD.
3. (2R,3S)-3-Isopropylmalate => 4-Methyl-2-oxopentanoate. (2R,3S)-3-Isopropylmalate + NAD+ <=> (2S)-2-Isopropyl-3-oxosuccinate + NADH + H+ (R04426, EC 1.1.1.85). Catalysed by 3-isopropylmalate dehydrogenase: leuB (GLE_0816). Then: 4-Methyl-2-oxopentanoate + CO2 <=> (2S)-2-Isopropyl-3-oxosuccinate (R01652). Non-enzymatic.

## Isoleucine biosynthesis, pyruvate => 2-oxobutanoate (module M00535, partly present)
1. Pyruvate => (R)-2-Methylmalate. Reaction R07399. No gene is listed for this step.
2. (R)-2-Methylmalate => 2-Methylmaleate. (R)-2-Methylmalate <=> 2-Methylmaleate + H2O (R03896, EC 4.2.1.35). Catalysed by 3-isopropylmalate/(R)-2-methylmalate dehydratase large subunit: leuC; 3-isopropylmalate/(R)-2-methylmalate dehydratase small subunit: leuD.
3. 2-Methylmaleate => D-erythro-3-Methylmalate. 2-Methylmaleate + H2O <=> D-erythro-3-Methylmalate (R03898, EC 4.2.1.35). Catalysed by 3-isopropylmalate/(R)-2-methylmalate dehydratase large subunit: leuC; 3-isopropylmalate/(R)-2-methylmalate dehydratase small subunit: leuD.
4. D-erythro-3-Methylmalate => 2-Oxobutanoate. 2-Oxobutanoate + CO2 + NADH + H+ <=> D-erythro-3-Methylmalate + NAD+ (R00994, EC 1.1.1.85). Catalysed by 3-isopropylmalate dehydrogenase: leuB.

## Further reactions
4-Phospho-L-aspartate => L-Aspartate 4-semialdehyde. L-Aspartate 4-semialdehyde + Orthophosphate + NADP+ <=> 4-Phospho-L-aspartate + NADPH + H+ (R02291, EC 1.2.1.11). Catalysed by aspartate-semialdehyde dehydrogenase: asd (GLE_2142).
L-Aspartate 4-semialdehyde => L-2,4-Diaminobutanoate. L-Glutamate + L-Aspartate 4-semialdehyde <=> 2-Oxoglutarate + L-2,4-Diaminobutanoate (R06977, EC 2.6.1.76). Catalysed by diaminobutyrate-2-oxoglutarate transaminase: ectB (GLE_2107).
2-Oxoglutarate <=> L-Glutamate. L-Alanine + 2-Oxoglutarate <=> Pyruvate + L-Glutamate (R00258, EC 2.6.1.2). Catalysed by alanine-synthesizing transaminase: GLE_4788.
Links 2-Oxoglutarate + L-Phenylalanine and L-Glutamate + Phenylpyruvate. L-Phenylalanine + 2-Oxoglutarate <=> Phenylpyruvate + L-Glutamate (R00694, EC 2.6.1.1). Catalysed by aspartate aminotransferase: GLE_3747.
Links 2-Oxoglutarate + L-Tyrosine and L-Glutamate + 3-(4-Hydroxyphenyl)pyruvate. L-Tyrosine + 2-Oxoglutarate <=> 3-(4-Hydroxyphenyl)pyruvate + L-Glutamate (R00734, EC 2.6.1.1). Catalysed by aspartate aminotransferase: GLE_3747.
2-Oxoglutarate => Succinyl-CoA. 2-Oxoglutarate + CoA + NAD+ <=> Succinyl-CoA + CO2 + NADH + H+ (R08549, EC 1.2.1.105). Catalysed by 2-oxoglutarate dehydrogenase E1 component: sucA (GLE_2723); dihydrolipoyl dehydrogenase: GLE_0677, GLE_2725; 2-oxoglutarate dehydrogenase E2 component (dihydrolipoamide succinyltransferase): sucB (GLE_2724).
2-Oxoadipate => Glutaryl-CoA. 2-Oxoadipate + CoA + NAD+ <=> Glutaryl-CoA + CO2 + NADH + H+ (R01933, EC 1.2.1.-). Catalysed by dihydrolipoyl dehydrogenase: GLE_0677, GLE_2725; 2-oxoglutarate dehydrogenase E2 component (dihydrolipoamide succinyltransferase): sucB.
Pyruvate => Acetyl-CoA. Pyruvate + CoA + NAD+ <=> Acetyl-CoA + CO2 + NADH + H+ (R00209, EC 1.2.1.104). Catalysed by pyruvate dehydrogenase E1 component: aceE (GLE_4769); dihydrolipoyl dehydrogenase: GLE_0677, GLE_2725; pyruvate dehydrogenase E2 component (dihydrolipoyllysine-residue acetyltransferase): aceF (GLE_0675).
3-Methyl-2-oxobutanoic acid => 2-Methylpropanoyl-CoA. 3-Methyl-2-oxobutanoic acid + CoA + NAD+ <=> 2-Methylpropanoyl-CoA + CO2 + NADH + H+ (R01210, EC 1.2.1.25). Catalysed by 2-oxoisovalerate dehydrogenase E1 component subunit alpha: pdhA (GLE_4316); 2-oxoisovalerate dehydrogenase E1 component subunit beta: pdhB (GLE_4317); dihydrolipoyl dehydrogenase: GLE_0677, GLE_2725; 2-oxoisovalerate dehydrogenase E2 component (dihydrolipoyl transacylase): GLE_4319; 2-oxoisovalerate dehydrogenase E1 component: tkB (GLE_3052).
2-Oxobutanoate <=> (S)-2-Aminobutanoate. (S)-2-Aminobutanoate + 2-Oxoglutarate <=> 2-Oxobutanoate + L-Glutamate (R10991, EC 2.6.1.42). Catalysed by branched-chain amino acid aminotransferase: ilvE.
(S)-3-Methyl-2-oxopentanoic acid => (S)-2-Methylbutanoyl-CoA. (S)-3-Methyl-2-oxopentanoic acid + CoA + NAD+ <=> (S)-2-Methylbutanoyl-CoA + CO2 + NADH + H+ (R03171, EC 1.2.1.25). Catalysed by 2-oxoisovalerate dehydrogenase E1 component subunit alpha: pdhA; 2-oxoisovalerate dehydrogenase E1 component subunit beta: pdhB; dihydrolipoyl dehydrogenase: GLE_0677, GLE_2725; 2-oxoisovalerate dehydrogenase E2 component (dihydrolipoyl transacylase): GLE_4319; 2-oxoisovalerate dehydrogenase E1 component: tkB.
Oxaloacetate <=> L-Aspartate. L-Aspartate + 2-Oxoglutarate <=> Oxaloacetate + L-Glutamate (R00355, EC 2.6.1.1). Catalysed by aspartate aminotransferase: GLE_3747.
alpha-Isopropylmalate => (2R,3S)-3-Isopropylmalate. (2R,3S)-3-Isopropylmalate <=> alpha-Isopropylmalate (R10170, EC 4.2.1.33). Catalysed by 3-isopropylmalate/(R)-2-methylmalate dehydratase large subunit: leuC; 3-isopropylmalate/(R)-2-methylmalate dehydratase small subunit: leuD.
(2R,3S)-3-Isopropylmalate => 4-Methyl-2-oxopentanoate. (2R,3S)-3-Isopropylmalate + NAD+ <=> 4-Methyl-2-oxopentanoate + CO2 + NADH + H+ (R10052, EC 1.1.1.85). Catalysed by 3-isopropylmalate dehydrogenase: leuB.
4-Methyl-2-oxopentanoate <=> L-Leucine. L-Leucine + 2-Oxoglutarate <=> 4-Methyl-2-oxopentanoate + L-Glutamate (R01090, EC 2.6.1.42). Catalysed by branched-chain amino acid aminotransferase: ilvE.
4-Methyl-2-oxopentanoate => 3-Methylbutanoyl-CoA. 4-Methyl-2-oxopentanoate + CoA + NAD+ <=> 3-Methylbutanoyl-CoA + CO2 + NADH + H+ (R01651, EC 1.2.1.25). Catalysed by 2-oxoisovalerate dehydrogenase E1 component subunit alpha: pdhA; 2-oxoisovalerate dehydrogenase E1 component subunit beta: pdhB; dihydrolipoyl dehydrogenase: GLE_0677, GLE_2725; 2-oxoisovalerate dehydrogenase E2 component (dihydrolipoyl transacylase): GLE_4319; 2-oxoisovalerate dehydrogenase E1 component: tkB.
2-(2'-Methylthio)ethylmalic acid <=> 3-(2'-Methylthio)ethylmalic acid (R08620, EC 4.2.1.170). Catalysed by 3-isopropylmalate/(R)-2-methylmalate dehydratase large subunit: leuC.
Links 2-Oxo-5-methylthiopentanoic acid and Homomethionine. 2-Oxo-5-methylthiopentanoic acid + L-Amino acid <=> Homomethionine + 2-Oxo acid (R08622, EC 2.6.1.-). Catalysed by branched-chain amino acid aminotransferase: ilvE.
2-(3'-Methylthio)propylmalic acid <=> 3-(3'-Methylthio)propylmalic acid (R08624, EC 4.2.1.170). Catalysed by 3-isopropylmalate/(R)-2-methylmalate dehydratase large subunit: leuC.
Links 2-Oxo-6-methylthiohexanoic acid and Dihomomethionine. 2-Oxo-6-methylthiohexanoic acid + L-Amino acid <=> Dihomomethionine + 2-Oxo acid (R08626, EC 2.6.1.-). Catalysed by branched-chain amino acid aminotransferase: ilvE.
2-(4'-Methylthio)butylmalic acid <=> 3-(4'-Methylthio)butylmalic acid (R08628, EC 4.2.1.170). Catalysed by 3-isopropylmalate/(R)-2-methylmalate dehydratase large subunit: leuC.
2-(5'-Methylthio)pentylmalic acid <=> 3-(5'-Methylthio)pentylmalic acid (R08634, EC 4.2.1.170). Catalysed by 3-isopropylmalate/(R)-2-methylmalate dehydratase large subunit: leuC.
2-(6'-Methylthio)hexylmalic acid <=> 3-(6'-Methylthio)hexylmalic acid (R08641, EC 4.2.1.170). Catalysed by 3-isopropylmalate/(R)-2-methylmalate dehydratase large subunit: leuC.
2-(7'-Methylthio)heptylmalic acid <=> 3-(7'-Methylthio)heptylmalic acid (R08645, EC 4.2.1.170). Catalysed by 3-isopropylmalate/(R)-2-methylmalate dehydratase large subunit: leuC.

## Modules complete in this genome
Valine/isoleucine biosynthesis, pyruvate => valine / 2-oxobutanoate => isoleucine (M00019)
Ornithine biosynthesis, glutamate => ornithine (M00028)
Citrate cycle, first carbon oxidation, oxaloacetate => 2-oxoglutarate (M00010)
Citrate cycle, second carbon oxidation, 2-oxoglutarate => oxaloacetate (M00011)
Leucine biosynthesis, 2-oxoisovalerate => 2-oxoisocaproate (M00432)
Pyruvate oxidation, pyruvate => acetyl-CoA (M00307)
